Pentose phosphate pathway in Lactobacillus delbrueckii
Subsystem of Lactobacillus_delbrueckii_subsp__bulgaricus_ATCC_11842_SEED_model (Waschina/gapseqEval), a genome-scale metabolic model of Lactobacillus delbrueckii. It holds 9 reactions and 11 genes.
The model file names no subsystems; reactions are grouped by the subsystem or pathway that their identifiers have in BiGG, VMH, KEGG or MetaCyc, so a group may be only a fragment of its pathway.

1. ATP:D-ribose 5-phosphotransferase, EC 2.7.1.15
   ATP + D-Ribose ⇌ ADP + H+ + ribose-5-phosphate  (cytosol_0)
   Genes: fig|390333.7.peg.1524 or fig|390333.7.peg.479

2. ATP D ribose 5 phosphate diphosphotransferase, EC 2.7.6.1
   ATP + ribose-5-phosphate ⇌ AMP + H+ + PRPP  (cytosol_0)
   Genes: fig|390333.7.peg.311 or fig|390333.7.peg.160

3. ATP R glycerate 2 phosphotransferase, EC 2.7.1.-, 2.7.1.165, 2.7.1.31
   ATP + Glycerate ⇌ ADP + H+ + 2-Phospho-D-glycerate  (cytosol_0)
   Genes: fig|390333.7.peg.37

4. Deoxyribokinase, EC 2.7.1.15
   ADP + H+ + deoxyribose-5-phosphate ⇌ ATP + Thyminose  (cytosol_0)
   Genes: fig|390333.7.peg.1524 or fig|390333.7.peg.479

5. beta-D-Glucose-6-phosphate:NADP+ 1-oxoreductase, EC 1.1.1.49
   NADP + beta-D-Glucose 6-phosphate ⇌ NADPH + H+ + 6-phospho-D-glucono-1-5-lactone  (cytosol_0)
   Genes: fig|390333.7.peg.1444

6. 6-Phospho-D-glucono-1,5-lactone lactonohydrolase, EC 3.1.1.31
   H2O + 6-phospho-D-glucono-1-5-lactone → H+ + 6-Phospho-D-gluconate  (cytosol_0)
   Genes: fig|390333.7.peg.538

7. 6-Phospho-D-gluconate:NADP+ 2-oxidoreductase (decarboxylating), EC 1.1.1.351, 1.1.1.44
   NADP + 6-Phospho-D-gluconate → NADPH + CO2 + D-Ribulose5-phosphate  (cytosol_0)
   Genes: fig|390333.7.peg.1937

8. D-Ribulose-5-phosphate 3-epimerase, EC 5.1.3.1
   D-Ribulose5-phosphate ⇌ D-Xylulose5-phosphate  (cytosol_0)
   Genes: fig|390333.7.peg.480 or fig|390333.7.peg.1737

9. D Xylulose 5 phosphate D glyceraldehyde 3 phosphate lyase adding phosphate acetyl phosphate forming, EC 4.1.2.22, 4.1.2.9
   Phosphate + D-Xylulose5-phosphate → H2O + Glyceraldehyde3-phosphate + Acetylphosphate  (cytosol_0)
   Genes: fig|390333.7.peg.484

Genes: fig|390333.7.peg.1524, fig|390333.7.peg.479, fig|390333.7.peg.480, fig|390333.7.peg.1737, fig|390333.7.peg.37, fig|390333.7.peg.538, fig|390333.7.peg.311, fig|390333.7.peg.160, fig|390333.7.peg.1937, fig|390333.7.peg.484, fig|390333.7.peg.1444